# Pentose phosphate pathway - Aggregatibacter actinomycetemcomitans ANH9381
KEGG pathway aao00030
Organism: Aggregatibacter actinomycetemcomitans ANH9381 (Prokaryotes > Bacteria > other Gammaproteobacteria > Aggregatibacter)
Derived from the reference map by orthology, which does not show that the pathway is active here.
Class: Metabolism > Carbohydrate metabolism

The pentose phosphate pathway is a process of glucose turnover that produces NADPH as reducing equivalents and pentoses as essential parts of nucleotides. There are two different phases in the pathway. One is irreversible oxidative phase in which glucose-6P is converted to ribulose-5P by oxidative decarboxylation, and NADPH is generated. The other is reversible non-oxidative phase in which phosphorylated sugars are interconverted to generate xylulose-5P, ribulose-5P, and ribose-5P. Phosphoribosyl pyrophosphate (PRPP) formed from ribose-5P is an activated compound used in the biosynthesis of histidine and purine/pyrimidine nucleotides. This pathway map also shows the Entner-Doudoroff pathway where 6-P-gluconate is dehydrated and then cleaved into pyruvate and glyceraldehyde-3P.

## Pentose phosphate pathway (Pentose phosphate cycle) (module M00004, complete in this genome)
1) beta-D-Glucose 6-phosphate => D-Glucono-1,5-lactone 6-phosphate. beta-D-Glucose 6-phosphate + NADP+ <=> D-Glucono-1,5-lactone 6-phosphate + NADPH + H+ (R02736, EC 1.1.1.363, 1.1.1.49). Catalysed by glucose-6-phosphate 1-dehydrogenase: ANH9381_0867. Alternatively: beta-D-Glucose 6-phosphate + NAD+ <=> D-Glucono-1,5-lactone 6-phosphate + NADH + H+ (R10907, EC 1.1.1.363). Catalysed by glucose-6-phosphate 1-dehydrogenase: ANH9381_0867.
2) D-Glucono-1,5-lactone 6-phosphate => 6-Phospho-D-gluconate. D-Glucono-1,5-lactone 6-phosphate + H2O <=> 6-Phospho-D-gluconate (R02035, EC 3.1.1.31). Catalysed by 6-phosphogluconolactonase: ANH9381_0866.
3) 6-Phospho-D-gluconate => D-Ribulose 5-phosphate. 6-Phospho-D-gluconate + NADP+ <=> D-Ribulose 5-phosphate + CO2 + NADPH + H+ (R01528, EC 1.1.1.44). Catalysed by 6-phosphogluconate dehydrogenase: ANH9381_0860. Alternatively: 6-Phospho-D-gluconate + NAD+ <=> D-Ribulose 5-phosphate + CO2 + NADH + H+ (R10221, EC 1.1.1.343). Catalysed by 6-phosphogluconate dehydrogenase: ANH9381_0860.
4) D-Ribulose 5-phosphate <=> D-Xylulose 5-phosphate (R01529, EC 5.1.3.1). Catalysed by ribulose-phosphate 3-epimerase: ANH9381_0688.
5) From the product of step 3: D-Ribulose 5-phosphate <=> D-Ribose 5-phosphate. D-Ribose 5-phosphate <=> D-Ribulose 5-phosphate (R01056, EC 5.3.1.6). Catalysed by ribose 5-phosphate isomerase A: ANH9381_1873.
6) D-Ribose 5-phosphate + D-Xylulose 5-phosphate <=> Sedoheptulose 7-phosphate + D-Glyceraldehyde 3-phosphate. Sedoheptulose 7-phosphate + D-Glyceraldehyde 3-phosphate <=> D-Ribose 5-phosphate + D-Xylulose 5-phosphate (R01641, EC 2.2.1.1). Catalysed by transketolase: ANH9381_0593, ANH9381_2025, ANH9381_2026.
7) Sedoheptulose 7-phosphate + D-Glyceraldehyde 3-phosphate <=> D-Erythrose 4-phosphate + D-Fructose 6-phosphate (R08575, EC 2.2.1.2). Catalysed by transaldolase: ANH9381_0592.
8) D-Erythrose 4-phosphate + D-Xylulose 5-phosphate <=> D-Fructose 6-phosphate + D-Glyceraldehyde 3-phosphate. D-Fructose 6-phosphate + D-Glyceraldehyde 3-phosphate <=> D-Erythrose 4-phosphate + D-Xylulose 5-phosphate (R01067, EC 2.2.1.1). Catalysed by transketolase: ANH9381_0593, ANH9381_2025, ANH9381_2026.
9) D-Fructose 6-phosphate <=> alpha-D-Glucose 6-phosphate. alpha-D-Glucose 6-phosphate <=> D-Fructose 6-phosphate (R13199, EC 5.3.1.9). Catalysed by glucose-6-phosphate isomerase: ANH9381_1321.
10) alpha-D-Glucose 6-phosphate <=> beta-D-Glucose 6-phosphate (R02739, EC 5.3.1.9). Catalysed by glucose-6-phosphate isomerase: ANH9381_1321.

## Formaldehyde assimilation, ribulose monophosphate pathway (module M00345, partly present)
1) D-Ribulose 5-phosphate + Formaldehyde <=> D-arabino-Hex-3-ulose 6-phosphate. Reaction R05338. No gene is listed for this step.
2) D-arabino-Hex-3-ulose 6-phosphate <=> D-Fructose 6-phosphate. Reaction R05339. No gene is listed for this step.
3) D-Fructose 6-phosphate => D-Fructose 1,6-bisphosphate. ATP + D-Fructose 6-phosphate <=> ADP + D-Fructose 1,6-bisphosphate (R00756, EC 2.7.1.11). Catalysed by 6-phosphofructokinase 1: ANH9381_0141.
4) D-Fructose 1,6-bisphosphate <=> D-Glyceraldehyde 3-phosphate. D-Fructose 1,6-bisphosphate <=> Glycerone phosphate + D-Glyceraldehyde 3-phosphate (R01068, EC 4.1.2.13). Catalysed by fructose-bisphosphate aldolase, class II: ANH9381_0677.

## Further reactions
- 2-Dehydro-3-deoxy-6-phospho-D-gluconate <=> D-Glyceraldehyde 3-phosphate + Pyruvate (R05605, EC 4.1.2.14). Catalysed by 2-dehydro-3-deoxyphosphogluconate aldolase / (4S)-4-hydroxy-2-oxoglutarate aldolase: ANH9381_1876.
- D-Ribose 5-phosphate <=> 5-Phospho-alpha-D-ribose 1-diphosphate. ATP + D-Ribose 5-phosphate <=> AMP + 5-Phospho-alpha-D-ribose 1-diphosphate (R01049, EC 2.7.6.1). Catalysed by ribose-phosphate pyrophosphokinase: ANH9381_2163.
- 2-Dehydro-3-deoxy-D-gluconate => 2-Dehydro-3-deoxy-6-phospho-D-gluconate. ATP + 2-Dehydro-3-deoxy-D-gluconate <=> ADP + 2-Dehydro-3-deoxy-6-phospho-D-gluconate (R01541, EC 2.7.1.45). Catalysed by 2-dehydro-3-deoxygluconokinase: ANH9381_1879.
- D-Fructose 1,6-bisphosphate => D-Fructose 6-phosphate. D-Fructose 1,6-bisphosphate + H2O <=> D-Fructose 6-phosphate + Orthophosphate (R00762, EC 3.1.3.11). Catalysed by fructose-1,6-bisphosphatase II: ANH9381_0634; fructose-1,6-bisphosphatase I: ANH9381_0095.
- alpha-D-Glucose 6-phosphate <=> beta-D-Fructose 6-phosphate (R02740, EC 5.3.1.9). Catalysed by glucose-6-phosphate isomerase: ANH9381_1321.
- D-Gluconic acid => 6-Phospho-D-gluconate. ATP + D-Gluconic acid <=> ADP + 6-Phospho-D-gluconate (R01737, EC 2.7.1.12). Catalysed by gluconokinase: ANH9381_2108.
- D-Ribose <=> D-Ribose 5-phosphate. ATP + D-Ribose <=> ADP + D-Ribose 5-phosphate (R01051, EC 2.7.1.15). Catalysed by ribokinase: ANH9381_0299.
- 2-Deoxy-D-ribose 5-phosphate <=> D-Glyceraldehyde 3-phosphate. 2-Deoxy-D-ribose 5-phosphate <=> D-Glyceraldehyde 3-phosphate + Acetaldehyde (R01066, EC 4.1.2.4). Catalysed by deoxyribose-phosphate aldolase: ANH9381_0604.
- Deoxyribose <=> 2-Deoxy-D-ribose 5-phosphate. 2-Deoxy-D-ribose 5-phosphate + ADP <=> Deoxyribose + ATP (R02750, EC 2.7.1.15). Catalysed by ribokinase: ANH9381_0299.

## Compounds on the reference map, across all species
Pyruvate; D-Glucose; D-Fructose 6-phosphate; D-Ribose 5-phosphate; D-Glyceraldehyde 3-phosphate; 5-Phospho-alpha-D-ribose 1-diphosphate; D-Ribose; 3-Phospho-D-glycerate; D-Glucono-1,5-lactone; D-Ribulose 5-phosphate; 2-Dehydro-3-deoxy-D-gluconate; beta-D-Glucose; D-Xylulose 5-phosphate; D-Gluconic acid; D-Glycerate; D-Erythrose 4-phosphate; 6-Phospho-D-gluconate; D-Fructose 1,6-bisphosphate; D-Glyceraldehyde; alpha-D-Ribose 1-phosphate; 2-Phospho-D-glycerate; alpha-D-Glucose 6-phosphate; 2-Deoxy-D-ribose 1-phosphate; 2-Deoxy-D-ribose 5-phosphate; D-Ribose 1,5-bisphosphate; beta-D-Glucose 6-phosphate; D-Ribulose 1,5-bisphosphate; 6-Phospho-2-dehydro-D-gluconate; D-Glucono-1,5-lactone 6-phosphate; Deoxyribose; Sedoheptulose; 2-Amino-2-deoxy-D-gluconate; 2-Dehydro-3-deoxy-6-phospho-D-gluconate; Sedoheptulose 7-phosphate; D-arabino-Hex-3-ulose 6-phosphate; 2-Keto-D-gluconic acid; D-Glucosaminate-6-phosphate

## Modules complete in this genome
- Pentose phosphate pathway (Pentose phosphate cycle) (M00004)
- PRPP biosynthesis, ribose-5P => PRPP (M00005)
- Pentose phosphate pathway, oxidative phase, glucose-6P => ribulose-5P (M00006)
- Pentose phosphate pathway, non-oxidative phase, fructose-6P => ribose-5P (M00007)

## Related pathways
- Glycolysis / Gluconeogenesis; Pentose and glucuronate interconversions; Galactose metabolism; Purine metabolism; Pyrimidine metabolism; Histidine metabolism; Glyoxylate and dicarboxylate metabolism; Vitamin B6 metabolism
